One subsystem of B_longum_NCC2705 (cumbof/muODE), a genome-scale metabolic model of an organism or community that the file does not name: 6 reactions and 4 genes.

1. D-Glucosamine 1-phosphate 1,6-phosphomutase, EC 5.4.2.10
   D-Glucosamine1-phosphate <=> D-Glucosamine phosphate  (cytosol)
   Genes: NC_004307_2_884
   KEGG R02060; MetaNetX MNXR102526

2. Acetyl-CoA:D-glucosamine-1-phosphate N-acetyltransferase, EC 2.3.1.157
   Acetyl-CoA + D-Glucosamine1-phosphate => H+ + CoA + N-Acetyl-D-glucosamine1-phosphate  (cytosol)
   Genes: NC_004307_2_658

3. UTP:N-acetyl-alpha-D-glucosamine-1-phosphate uridylyltransferase, EC 2.7.7.23
   UTP + N-Acetyl-D-glucosamine1-phosphate <=> PPi + UDP-N-acetylglucosamine  (cytosol)
   Genes: NC_004307_2_658

4. Phosphoenolpyruvate:UDP-N-acetyl-D-glucosamine 1-carboxyvinyl-transferase, EC 2.5.1.7
   Phosphoenolpyruvate + UDP-N-acetylglucosamine => Phosphate + UDP-N-acetylglucosamine enolpyruvate  (cytosol)
   Genes: NC_004307_2_1523
   KEGG R00660; MetaNetX MNXR105032

5. UDP-N-acetylmuramate:NADP+ oxidoreductase, EC 1.3.1.98
   H+ + NADH + UDP-N-acetylglucosamine enolpyruvate => NAD + UDP-MurNAc  (cytosol)
   Genes: NC_004307_2_1584
   MetaNetX MNXR108012

6. UDP-N-acetylmuramate:NADP+ oxidoreductase, EC 1.3.1.98
   H+ + NADPH + UDP-N-acetylglucosamine enolpyruvate => NADP + UDP-MurNAc  (cytosol)
   Genes: NC_004307_2_1584
   MetaNetX MNXR105041

Subsystem: peptidoglycan recycling I